Path2Models BMID000000140698: D-Glutamine and D-glutamate metabolism
Organism: Blochmannia pennsylvanicus (strain BPEN)
6 reactions and 5 genes.
The model assigns no subsystems; reactions are grouped by the KEGG pathway of their KEGG reaction, so a group may be only a fragment of its pathway. Arrows are two-way because the pipeline did not curate directions.

reaction | equation | compartment | EC | gene rule | PMID
UDP-N-acetylmuramoyl-L-alanine:D-glutamate ligase(ADP-forming) | H(+) + ADP + phosphate + UDP-N-acetylmuramoyl-L-alanyl-D-glutamate(4-) <=> UDP-N-acetylmuramoyl-L-alaninate(3-) + ATP + D-glutamate | intracellular | 6.3.2.9 | BPEN_144 | -
glutamate racemase | L-glutamate <=> D-glutamate | intracellular | 5.1.1.3 | BPEN_618 | -
UDP-N-acetylmuramate:L-alanine ligase (ADP-forming) | H(+) + UDP-N-acetylmuramoyl-L-alaninate(3-) + ADP + phosphate <=> ATP + L-alanine zwitterion + UDP-N-acetyl-alpha-D-muramate | intracellular | 6.3.2.8 | BPEN_147 | -
L-Glutamine amidohydrolase | H2O + L-glutamine zwitterion <=> NH4(+) + L-glutamate | intracellular | 1.4.1.13, 1.4.7.1, 3.5.1.2, 3.5.1.38, 4.3.3.6, 6.3.5.4, 6.3.5.5 | BPEN_643 | -
L-glutamate:NAD+ oxidoreductase (deaminating) | H2O + NAD(+) + L-glutamate <=> H(+) + NADH(2-) + NH4(+) + 2-oxoglutarate | intracellular | 1.4.1.2, 1.4.1.3, 1.4.1.4 | BPEN_434 | -
L-Glutamate:NADP+ oxidoreductase (deaminating) | H2O + NADP(+) + L-glutamate <=> H(+) + NH4(+) + 2-oxoglutarate + NADPH | intracellular | 1.4.1.13, 1.4.1.2, 1.4.1.3, 1.4.1.4 | BPEN_434 | -

Genes: BPEN_147, BPEN_144, BPEN_618, BPEN_643, BPEN_434